One subsystem of Path2Models BMID000000142226, a genome-scale metabolic model of Azoarcus sp. KH32C: 1 reaction and 1 gene.
The model assigns no subsystems; reactions are grouped by the KEGG pathway of their KEGG reaction, so a group may be only a fragment of its pathway. Arrows are two-way because the pipeline did not curate directions.

- indole + D-glyceraldehyde 3-phosphate ⇌ (1S,2R)-1-C-(indol-3-yl)glycerol 3-phosphate(2-) in the intracellular. (1S,2R)-1-C-(indol-3-yl)glycerol 3-phosphate D-glyceraldehyde-3-phosphate-lyase (EC 4.1.2.8, 4.2.1.20), encoded by AZKH_3107.

Subsystem: Benzoxazinoid biosynthesis